Taurine and hypotaurine metabolism - Legionella pneumophila subsp. pneumophila Philadelphia 1 (serogroup 1)
KEGG pathway lpn00430
Organism: Legionella pneumophila subsp. pneumophila Philadelphia 1 (serogroup 1) (Prokaryotes > Bacteria > other Gammaproteobacteria > Legionella)
Projected from a reference pathway through KEGG orthologs, so not all of it need apply to this organism.
Class: Metabolism > Metabolism of other amino acids

Phosphate acetyltransferase-acetate kinase pathway, acetyl-CoA => acetate (module M00579, complete in this genome):
(1) Acetyl-CoA <=> Acetyl phosphate. Acetyl-CoA + Orthophosphate <=> CoA + Acetyl phosphate (R00230, EC 2.3.1.8). Catalysed by phosphate acetyltransferase: lpg2261.
(2) Acetyl phosphate <=> Acetate. ATP + Acetate <=> ADP + Acetyl phosphate (R00315, EC 2.7.2.1). Catalysed by acetate kinase: ackA2 (lpg2262).

Further reactions:
  L-Glutamate => 2-Oxoglutarate. L-Glutamate + NAD+ + H2O <=> 2-Oxoglutarate + Ammonia + NADH + H+ (R00243, EC 1.4.1.2). Catalysed by glutamate dehydrogenase: lpg1581, lpg0245.
  Taurine => 5-L-Glutamyl-taurine. (5-L-Glutamyl)-peptide + Taurine <=> Peptide + 5-L-Glutamyl-taurine (R01687, EC 2.3.2.2). Catalysed by gamma-glutamyltranspeptidase / glutathione hydrolase: lpg0549.
  L-Alanine <=> Pyruvate. L-Alanine + NAD+ + H2O <=> Pyruvate + Ammonia + NADH + H+ (R00396, EC 1.4.1.1). Catalysed by alanine dehydrogenase: ald (lpg0924).

Modules complete in this genome:
  Phosphate acetyltransferase-acetate kinase pathway, acetyl-CoA => acetate (M00579)
